Pathway: Pathogenic Escherichia coli infection - Escherichia coli LF82
KEGG pathway elf05130
Organism: Escherichia coli LF82 (Prokaryotes > Bacteria > Enterobacteria > Escherichia)
Genes are placed on KEGG's reference pathway by orthology. The organism may not use every step.
Class: Human Diseases > Infectious disease: bacterial

Genes
  gapA (LF82_0801): glyceraldehyde-3-phosphate dehydrogenase A [K00134; EC 1.2.1.12]
  gapC (LF82_0802): glyceraldehyde-3-phosphate dehydrogenase c [K00134; EC 1.2.1.12]
